Pathway: Inositol phosphate metabolism - Streptococcus equi subsp. zooepidemicus ATCC 35246
KEGG pathway sezo00562
Organism: Streptococcus equi subsp. zooepidemicus ATCC 35246 (Prokaryotes > Bacteria > Bacilli > Streptococcus)
Derived from the reference map by orthology, which does not show that the pathway is active here.
Class: Metabolism > Carbohydrate metabolism

## Reactions
  1D-myo-Inositol 3-phosphate => myo-Inositol. 1D-myo-Inositol 3-phosphate + H2O <=> myo-Inositol + Orthophosphate (R01187, EC 3.1.3.25). Catalysed by myo-inositol-1(or 4)-monophosphatase: suhB (SeseC_01201).
  Inositol 1-phosphate => myo-Inositol. Inositol 1-phosphate + H2O <=> myo-Inositol + Orthophosphate (R01185, EC 3.1.3.25). Catalysed by myo-inositol-1(or 4)-monophosphatase: suhB.
  Glycerone phosphate => D-Glyceraldehyde 3-phosphate. D-Glyceraldehyde 3-phosphate <=> Glycerone phosphate (R01015, EC 5.3.1.1). Catalysed by triosephosphate isomerase (TIM): tpiA (SeseC_01706).
  myo-Inositol 4-phosphate => myo-Inositol. myo-Inositol 4-phosphate + H2O <=> myo-Inositol + Orthophosphate (R01186, EC 3.1.3.25). Catalysed by myo-inositol-1(or 4)-monophosphatase: suhB.
  scyllo-Inositol <=> 2,4,6/3,5-Pentahydroxycyclohexanone. scyllo-Inositol + NADP+ <=> 2,4,6/3,5-Pentahydroxycyclohexanone + NADPH + H+ (R09954, EC 1.1.1.-). Catalysed by scyllo-inositol 2-dehydrogenase (NADP+): SeseC_01992.
